One subsystem of Path2Models BMID000000140810, a genome-scale metabolic model of Vibrio cholerae O1 str. 2010EL-1786: 21 reactions and 31 genes.
The model assigns no subsystems; reactions are grouped by the KEGG pathway of their KEGG reaction, so a group may be only a fragment of its pathway. Arrows are two-way because the pipeline did not curate directions.

reaction | equation | compartment | EC | gene rule | PMID
Butanoyl-CoA:oxygen 2-oxidoreductase | H(+) + crotonoyl-CoA(4-) + FADH2 <=> H(+) + butanoyl-CoA + FAD | intracellular | 1.3.3.6, 1.3.8.1, 1.3.8.7, 1.3.99.-, 1.3.99.2, 1.3.99.3 | Vch1786_I1725 | -
butanal:NAD+ oxidoreductase (CoA-acylating) | H(+) + NADH(2-) + butanoyl-CoA <=> butanal + CoA + NAD(+) | intracellular | 1.2.1.10, 1.2.1.57 | Vch1786_I1524 | -
(S)-3-Hydroxybutanoyl-CoA:NAD+ oxidoreductase | H(+) + NADH(2-) + acetoacetyl-CoA(4-) <=> (S)-3-hydroxybutanoyl-CoA(4-) + NAD(+) | intracellular | 1.1.1.157, 1.1.1.211, 1.1.1.35 | Vch1786_I0550 or Vch1786_I2427 | -
(S)-3-Hydroxybutanoyl-CoA hydro-lyase | H2O + crotonoyl-CoA(4-) <=> (S)-3-hydroxybutanoyl-CoA(4-) | intracellular | 4.2.1.-, 4.2.1.116, 4.2.1.17, 4.2.1.55 | Vch1786_I0550 or Vch1786_I2427 | -
(S)-3-Hydroxybutanoyl-CoA 3-epimerase | (R)-3-hydroxybutanoyl-CoA(4-) <=> (S)-3-hydroxybutanoyl-CoA(4-) | intracellular | 5.1.2.3 | Vch1786_I0550 or Vch1786_I2427 | -
(S)-3-Hydroxybutanoyl-CoA:NADP+ oxidoreductase | H(+) + acetoacetyl-CoA(4-) + NADPH <=> (S)-3-hydroxybutanoyl-CoA(4-) + NADP(+) | intracellular | 1.1.1.157, 1.1.1.35 | Vch1786_I0550 or Vch1786_I2427 | -
Succinate-semialdehyde:NADP+ oxidoreductase | 2 H(+) + succinate(2-) + NADPH <=> 4-oxobutanoate + H2O + NADP(+) | intracellular | 1.2.1.16, 1.2.1.79 | Vch1786_I1241 | -
(R)-3-Hydroxybutanoyl-CoA:NADP+ oxidoreductase | H(+) + acetoacetyl-CoA(4-) + NADPH <=> (R)-3-hydroxybutanoyl-CoA(4-) + NADP(+) | intracellular | 1.1.1.36 | Vch1786_II0375 | -
R04254 | CoA + poly(3-hydroxybutyrate) <=> (R)-3-hydroxybutanoyl-CoA(4-) | intracellular | 2.3.1.- | Vch1786_II0372 | -
Succinate-semialdehyde:NAD+ oxidoreductase | 2 H(+) + NADH(2-) + succinate(2-) <=> 4-oxobutanoate + H2O + NAD(+) | intracellular | 1.2.1.16, 1.2.1.24 | Vch1786_I1241 | -
Butanoyl-CoA:(acceptor) 2,3-oxidoreductase | H(+) + NADH(2-) + crotonoyl-CoA(4-) <=> butanoyl-CoA + NAD(+) | intracellular | 1.3.1.44, 1.3.8.1, 1.3.99.2 | Vch1786_I1725 | -
4-aminobutanoate:2-oxoglutarate aminotransferase | 4-oxobutanoate + L-glutamate <=> 4-aminobutanoate + 2-oxoglutarate | intracellular | 2.6.1.19 | Vch1786_II0290 | -
L-glutamate 1-carboxy-lyase (4-aminobutanoate-forming) | H(+) + L-glutamate <=> CO(2) + 4-aminobutanoate | intracellular | 4.1.1.15, 4.1.1.19 | Vch1786_I0653 | -
4-aminobutyrate transaminase (pyruvate dependent) | 4-oxobutanoate + L-alanine zwitterion <=> 4-aminobutanoate + pyruvate | intracellular | 2.6.1.-, 2.6.1.96 | Vch1786_II0290 | -
pyruvate:pyruvate acetaldehydetransferase (decarboxylating) | H(+) + 2 pyruvate <=> CO(2) + 2-acetyllactate | intracellular | 2.2.1.6, 4.1.3.18 | Vch1786_I1087 or Vch1786_I1971 or Vch1786_I1972 or Vch1786_I2381 or Vch1786_I2382 | -
2-Acetolactate carboxy-lyase | H(+) + 2-acetyllactate <=> CO(2) + (R)-acetoin | intracellular | 4.1.1.5 | Vch1786_I1086 | -
pyruvate:ferredoxin 2-oxidoreductase (CoA-acetylating) | H(+) + CO(2) + reduced ferredoxin + acetyl-CoA(4-) <=> CoA + oxidized ferredoxin + pyruvate | intracellular | 1.2.7.-, 1.2.7.1 | Vch1786_I1358 or Vch1786_I1902 or Vch1786_I1903 or Vch1786_I1904 or Vch1786_I2133 or Vch1786_II0219 | -
Acetyl-CoA:formate C-acetyltransferase | CoA + pyruvate <=> acetyl-CoA(4-) + formate | intracellular | 1.97.1.4, 2.3.1.54 | Vch1786_I1358 or Vch1786_I1902 or Vch1786_I1903 or Vch1786_I1904 or Vch1786_I2133 | -
Acetyl-CoA:acetyl-CoA C-acetyltransferase | CoA + acetoacetyl-CoA(4-) <=> 2 acetyl-CoA(4-) | intracellular | 2.3.1.16, 2.3.1.9 | Vch1786_II0374 | -
Acetoacetate:CoA ligase (AMP-forming) | diphosphate(3-) + acetoacetyl-CoA(4-) + AMP <=> CoA + acetoacetate + ATP | intracellular | 6.2.1.16 | Vch1786_II0519 | -
Succinate:ubiquinone oxidoreductase | succinate(2-) + Ubiquinone <=> Ubiquinol + fumarate(2-) | intracellular | 1.3.5.1 | Vch1786_I1581 or Vch1786_I1582 or Vch1786_I1583 or Vch1786_I1584 or Vch1786_I2149 or Vch1786_I2150 or Vch1786_I2151 or Vch1786_I2152 | -

Subsystem: Butanoate metabolism